One subsystem of Lactobacillus kunkeei strain LAni (Tjmoutinho/Lactobacillus), a genome-scale metabolic model of Apilactobacillus kunkeei: 4 reactions and 4 genes.
The model file names no subsystems; reactions are grouped by the subsystem or pathway that their identifiers have in BiGG, VMH, KEGG or MetaCyc, so a group may be only a fragment of its pathway.

reaction | equation | compartment | EC | gene rule | PMID
(R)-Glycerate:NAD+ oxidoreductase | NAD + Glycerate <-> NADH + H+ + Tartronate semialdehyde | cytosol | 1.1.1.60 | 148814_._11_._peg_._1018 or 148814_._11_._peg_._1018 | -
(R)-Glycerate:NADP+ oxidoreductase | NADP + Glycerate <-> NADPH + H+ + Tartronate semialdehyde | cytosol | 1.1.1.60 | 148814_._11_._peg_._1018 or 148814_._11_._peg_._1018 | -
glycine synthase | NAD + Glycine + Tetrahydrofolate <-> NADH + CO2 + NH3 + 5-10-Methylenetetrahydrofolate | cytosol | 1.4.4.2, 1.8.1.4, 2.1.2.10 | 148814_._11_._peg_._1211 | -
hydroxypyruvate carboxy-lyase (glycolaldehyde-forming) | H+ + Hydroxypyruvate <-> CO2 + Glycolaldehyde | cytosol | 4.1.1.40 | 148814_._11_._peg_._141 or 148814_._11_._peg_._143 | -

Subsystem: Glyoxylate and dicarboxylate metabolism